Butanoate metabolism in Veillonella seminalis (metagenomic species pangenome msp_0923)
Subsystem of Gut microbiome atlas model msp_0923, a genome-scale metabolic model of Veillonella seminalis (metagenomic species pangenome msp_0923). It holds 7 reactions.
The model file names no subsystems; reactions are grouped by the subsystem or pathway that their identifiers have in BiGG, VMH, KEGG or MetaCyc, so a group may be only a fragment of its pathway.

- NAD + CoA + Butanal -> NADH + H+ + Butyryl-CoA in the cytosol. butyraldehyde:NAD+ oxidoreductase (CoA-acetylating) (EC 1.2.1.10, 1.2.1.57), no gene assigned.
- Acetate + Butyryl-CoA -> Acetyl-CoA + Butyrate in the cytosol. Butanoyl-CoA:acetate CoA-transferase (EC 2.8.3.8), no gene assigned.
- Acetyl-CoA + 4-Hydroxybutanoate <-> Acetate + 4-Hydroxybutyryl-CoA in the cytosol. acetyl-CoA: 4-hydroxybutanoate CoA transferase (EC 2.8.3.-), no gene assigned.
- 4-Hydroxybutyryl-CoA <-> H2O + 3-Butenoyl-CoA in the cytosol. 4-hydroxybutyryl-CoA dehydratase (EC 4.2.1.120), no gene assigned.
- 3-Butenoyl-CoA <-> Crotonyl-CoA in the cytosol. Vinylacetyl-CoA delta3-delta2-isomerase (EC 5.3.3.3), no gene assigned.
- NADH + H+ + 4-Oxobutanoate -> NAD + 4-Hydroxybutanoate in the cytosol. 4-Hydroxybutanoate:NAD+ oxidoreductase (EC 1.1.1.61), no gene assigned.
- NADH + H+ + ACTN -> NAD + (S,S)-2,3-Butanediol in the cytosol. (S,S)-Butane-2,3-diol:NAD+ oxidoreductase (EC 1.1.1.76), no gene assigned.